Butanoate metabolism - Helicobacter pylori oki828
KEGG pathway hpyh00650
Organism: Helicobacter pylori oki828 (Prokaryotes > Bacteria > Campylobacterota > Helicobacter)
Derived from the reference map by orthology, which does not show that the pathway is active here.
Class: Metabolism > Carbohydrate metabolism

[Reactions]
Acetyl-CoA <=> Acetoacetyl-CoA. 2 Acetyl-CoA <=> CoA + Acetoacetyl-CoA (R00238, EC 2.3.1.9). Catalysed by acetyl-CoA C-acetyltransferase: HPOKI828_03510.
Acetoacetate <=> Acetoacetyl-CoA. Succinyl-CoA + Acetoacetate <=> Succinate + Acetoacetyl-CoA (R00410, EC 2.8.3.5). Catalysed by 3-oxoacid CoA-transferase subunit A: HPOKI828_03515; 3-oxoacid CoA-transferase subunit B: HPOKI828_03520.
Succinate <=> Fumarate. Quinone + Succinate <=> Hydroquinone + Fumarate (R02164, EC 1.3.5.1). Catalysed by succinate dehydrogenase flavoprotein subunit: HPOKI828_01035; succinate dehydrogenase iron-sulfur subunit: frdB (HPOKI828_01030); succinate dehydrogenase subunit C: HPOKI828_01040.
Pyruvate => Acetyl-CoA. 2 Reduced ferredoxin + Acetyl-CoA + CO2 + 2 H+ <=> 2 Oxidized ferredoxin + Pyruvate + CoA (R01196, EC 1.2.7.1, 1.2.7.11). Catalysed by pyruvate ferredoxin oxidoreductase alpha subunit: porA (HPOKI828_05525); pyruvate ferredoxin oxidoreductase beta subunit: HPOKI828_05530; pyruvate ferredoxin oxidoreductase delta subunit: porD (HPOKI828_05520); pyruvate ferredoxin oxidoreductase gamma subunit: porC (HPOKI828_05515); 2-oxoglutarate/2-oxoacid ferredoxin oxidoreductase subunit alpha: HPOKI828_03005; 2-oxoglutarate/2-oxoacid ferredoxin oxidoreductase subunit beta: HPOKI828_03010.

[Compounds on the reference map, across all species]
Pyruvate; Acetyl-CoA; L-Glutamate; 2-Oxoglutarate; Succinate; Succinyl-CoA; Fumarate; Methanol; Butanoyl-CoA; Acetoacetate; Acetone; Succinate semialdehyde; Butanoic acid; Acetoacetyl-CoA; 4-Aminobutanoate; (S)-3-Hydroxy-3-methylglutaryl-CoA; (R)-Malate; Diacetyl; (R)-Acetoin; Crotonoyl-CoA; 4-Hydroxybutanoic acid; (R)-3-Hydroxybutanoate; (S)-3-Hydroxybutanoyl-CoA; Maleic acid; Butanal; (S)-Acetoin; Propan-2-ol; Vinylacetyl-CoA; Glutaconyl-1-CoA; Butanoylphosphate; 2-Hydroxyglutarate; (R,R)-Butane-2,3-diol; (S,S)-Butane-2,3-diol; 2-Hydroxyglutaryl-CoA; (R)-3-Hydroxybutanoyl-CoA; (R)-3-((R)-3-Hydroxybutanoyloxy)butanoate; (S)-2-Acetolactate; 1-Butanol; Poly-beta-hydroxybutyrate; 3-Butynoate; 3-Butyn-1-al; 3-Butyn-1-ol; 4-Hydroxybutyryl-CoA; Methyl acetate; meso-2,3-Butanediol; Propane; Butane

[Related pathways]
Glycolysis / Gluconeogenesis; Citrate cycle (TCA cycle); Alanine, aspartate and glutamate metabolism; Arginine and proline metabolism; Pyruvate metabolism; Vitamin B6 metabolism
